Transport, Inner Membrane in Marinomonas posidonica IVIA-Po-181
Subsystem of KBase model GCF_000214215.1, a genome-scale metabolic model of Marinomonas posidonica IVIA-Po-181. It holds 28 reactions and 61 genes.
The model file names no subsystems; reactions are grouped by the subsystem or pathway that their identifiers have in BiGG, VMH, KEGG or MetaCyc, so a group may be only a fragment of its pathway.

reaction | equation | compartment | EC | gene rule | PMID
rxn05167_c0: D-xylose transport via ABC system | H2O [cytosol] + ATP [cytosol] + Xylose [extracellular space] -> ADP [cytosol] + Phosphate [cytosol] + H+ [cytosol] + Xylose [cytosol] | several | - | MAR181_RS10320 and MAR181_RS10315 and MAR181_RS10325 | -
rxn10147_c0: Cob(1)alamin transport via ABC system | H2O [cytosol] + ATP [cytosol] + Cbl [extracellular space] -> ADP [cytosol] + Phosphate [cytosol] + H+ [cytosol] + Cbl [cytosol] | several | 3.6.3.33 | MAR181_RS15920 | -
rxn05158_c0: ATP phosphohydrolase (glycerol-3-phosphate-importing) | H2O [cytosol] + ATP [cytosol] + Glycerol-3-phosphate [extracellular space] -> ADP [cytosol] + Phosphate [cytosol] + H+ [cytosol] + Glycerol-3-phosphate [cytosol] | several | 3.6.3.20, 7.6.2.j | (MAR181_RS15505 and MAR181_RS01220) or MAR181_RS15520 or (MAR181_RS15510 and MAR181_RS01210) or (MAR181_RS15515 and MAR181_RS01215 and MAR181_RS01200) | -
rxn05161_c0: nonpolar-amino-acid-transporting ATPase | H2O [cytosol] + ATP [cytosol] + L-Leucine [extracellular space] -> ADP [cytosol] + Phosphate [cytosol] + H+ [cytosol] + L-Leucine [cytosol] | several | 3.6.3.22 | (MAR181_RS15120 and MAR181_RS11780) or MAR181_RS15130 or MAR181_RS15125 or MAR181_RS15135 or MAR181_RS15140 | -
rxn05164_c0: ATP phosphohydrolase (polar-amino-acid-importing) | H2O [cytosol] + ATP [cytosol] + L-Histidine [extracellular space] -> ADP [cytosol] + Phosphate [cytosol] + H+ [cytosol] + L-Histidine [cytosol] | several | 3.6.3.21 | MAR181_RS09165 or MAR181_RS09180 | -
rxn05172_c0: ATP phosphohydrolase (taurine-importing) | H2O [cytosol] + ATP [cytosol] + Taurine [extracellular space] -> ADP [cytosol] + Phosphate [cytosol] + H+ [cytosol] + Taurine [cytosol] | several | 3.6.3.36, 3.A.1.17.- | MAR181_RS10345 or MAR181_RS10350 or MAR181_RS10340 | -
rxn05175_c0: spermidine transport via ABC system | H2O [cytosol] + ATP [cytosol] + Spermidine [extracellular space] -> ADP [cytosol] + Phosphate [cytosol] + H+ [cytosol] + Spermidine [cytosol] | several | 3.6.3.31 | MAR181_RS17220 and MAR181_RS17235 and MAR181_RS06965 and MAR181_RS01185 and MAR181_RS06970 and MAR181_RS06955 and MAR181_RS17225 and MAR181_RS06960 and MAR181_RS01190 and MAR181_RS01175 and MAR181_RS01180 and MAR181_RS17230 | -
rxn05151_c0: ATP phosphohydrolase (polar-amino-acid-importing) | H2O [cytosol] + ATP [cytosol] + L-Lysine [extracellular space] -> ADP [cytosol] + Phosphate [cytosol] + L-Lysine [cytosol] + H+ [cytosol] | several | 3.6.3.21 | MAR181_RS09160 | -
rxn05163_c0: putrescine transport via ABC system | H2O [cytosol] + ATP [cytosol] + Putrescine [extracellular space] -> ADP [cytosol] + Phosphate [cytosol] + H+ [cytosol] + Putrescine [cytosol] | several | 3.6.3.31 | MAR181_RS17220 and MAR181_RS01185 and MAR181_RS06965 and MAR181_RS17235 and MAR181_RS06970 and MAR181_RS01190 and MAR181_RS06955 and MAR181_RS17225 and MAR181_RS06960 and MAR181_RS01180 and MAR181_RS01175 and MAR181_RS17230 | -
rxn10133_c0: 3-phenylpropionate transport via proton symport, reversible | H+ [extracellular space] + Phenylpropanoate [extracellular space] <-> H+ [cytosol] + Phenylpropanoate [cytosol] | several | - | MAR181_RS09675 | -
rxn05173_c0: L-arabinose transport via ABC system | H2O [cytosol] + ATP [cytosol] + L-Arabinose [extracellular space] -> ADP [cytosol] + Phosphate [cytosol] + H+ [cytosol] + L-Arabinose [cytosol] | several | - | MAR181_RS00570 or MAR181_RS16290 or MAR181_RS16285 | -
rxn05608_c0: ATP phosphohydrolase (disaccharide-importing) | H2O [cytosol] + ATP [cytosol] + Amylotriose [extracellular space] -> ADP [cytosol] + Phosphate [cytosol] + H+ [cytosol] + Amylotriose [cytosol] | several | 3.6.3.18 | MAR181_RS09865 | -
rxn05170_c0: Maltose-ABC transport | H2O [cytosol] + ATP [cytosol] + Maltose [extracellular space] -> ADP [cytosol] + Phosphate [cytosol] + H+ [cytosol] + Maltose [cytosol] | several | 3.6.3.18, 3.6.3.19, 3.A.1.1.- | MAR181_RS09865 or MAR181_RS00570 | -
rxn05484_c0: acetoacetate transport via proton symport | H+ [extracellular space] + Acetoacetate [extracellular space] <-> H+ [cytosol] + Acetoacetate [cytosol] | several | - | MAR181_RS05170 | -
rxn05683_c0: Butyrate transport via proton symport, reversible | H+ [extracellular space] + Butyrate [extracellular space] <-> H+ [cytosol] + Butyrate [cytosol] | several | - | MAR181_RS05170 | -
rxn05181_c0: Glycine betaine transport via ABC system | H2O [cytosol] + ATP [cytosol] + BET [extracellular space] -> ADP [cytosol] + Phosphate [cytosol] + H+ [cytosol] + BET [cytosol] | several | 3.A.1.12.- | (MAR181_RS13815 and MAR181_RS03805) or MAR181_RS03815 | -
rxn05165_c0: nonpolar-amino-acid-transporting ATPase | H2O [cytosol] + ATP [cytosol] + L-Proline [extracellular space] -> ADP [cytosol] + Phosphate [cytosol] + H+ [cytosol] + L-Proline [cytosol] | several | 3.6.3.22 | (MAR181_RS13815 and MAR181_RS03805) or MAR181_RS03815 | -
rxn05154_c0: ATP phosphohydrolase (polar-amino-acid-importing) | H2O [cytosol] + ATP [cytosol] + L-Arginine [extracellular space] -> ADP [cytosol] + Phosphate [cytosol] + L-Arginine [cytosol] + H+ [cytosol] | several | 3.6.3.21, 3.A.1.3.- | MAR181_RS06540 | -
rxn10131_c0: arginine/ornithine antiporter | L-Arginine [extracellular space] + Ornithine [cytosol] <-> L-Arginine [cytosol] + Ornithine [extracellular space] | several | - | MAR181_RS15635 | -
rxn05156_c0: ornithine transport via ABC system | H2O [cytosol] + ATP [cytosol] + Ornithine [extracellular space] -> ADP [cytosol] + Phosphate [cytosol] + Ornithine [cytosol] + H+ [cytosol] | several | 3.6.3.21 | MAR181_RS09160 | -
rxn05160_c0: monosaccharide-transporting ATPase | H2O [cytosol] + ATP [cytosol] + D-Ribose [extracellular space] -> ADP [cytosol] + Phosphate [cytosol] + H+ [cytosol] + D-Ribose [cytosol] | several | 3.6.3.17 | MAR181_RS05205 and MAR181_RS05255 and MAR181_RS05250 and MAR181_RS05215 and MAR181_RS00315 and MAR181_RS00320 and MAR181_RS05240 and MAR181_RS05210 | -
rxn10174_c0: maltohexaose transport via ABC system | H2O [cytosol] + ATP [cytosol] + Maltohexaose [extracellular space] -> ADP [cytosol] + Phosphate [cytosol] + H+ [cytosol] + Maltohexaose [cytosol] | several | - | MAR181_RS09865 | -
rxn05179_c0: nonpolar-amino-acid-transporting ATPase | H2O [cytosol] + ATP [cytosol] + L-Isoleucine [extracellular space] -> ADP [cytosol] + Phosphate [cytosol] + H+ [cytosol] + L-Isoleucine [cytosol] | several | 3.6.3.22 | (MAR181_RS15120 and MAR181_RS11780) or MAR181_RS15130 or MAR181_RS15125 or MAR181_RS15135 | -
rxn05155_c0: ATP phosphohydrolase (polar-amino-acid-importing) | H2O [cytosol] + ATP [cytosol] + L-Glutamine [extracellular space] -> ADP [cytosol] + Phosphate [cytosol] + L-Glutamine [cytosol] + H+ [cytosol] | several | 3.6.3.21, 7.4.2.1 | MAR181_RS01455 and MAR181_RS15020 and MAR181_RS01450 | -
rxn05168_c0: nonpolar-amino-acid-transporting ATPase | H2O [cytosol] + ATP [cytosol] + L-Valine [extracellular space] -> ADP [cytosol] + Phosphate [cytosol] + H+ [cytosol] + L-Valine [cytosol] | several | 3.6.3.22 | (MAR181_RS15120 and MAR181_RS11780) or MAR181_RS15130 or MAR181_RS15125 or MAR181_RS15135 | -
rxn05177_c0: thiamine transport via ABC system | H2O [cytosol] + ATP [cytosol] + Thiamin [extracellular space] -> ADP [cytosol] + Phosphate [cytosol] + H+ [cytosol] + Thiamin [cytosol] | several | 7.6.2.p | MAR181_RS04005 and MAR181_RS04010 and MAR181_RS04015 | -
rxn05147_c0: D-Glucose-ABC transport | H2O [cytosol] + ATP [cytosol] + D-Glucose [extracellular space] -> ADP [cytosol] + Phosphate [cytosol] + D-Glucose [cytosol] + H+ [cytosol] | several | 7.5.2.- | MAR181_RS00570 | -
rxn05618_c0: manganese transport in via proton symport | Mn2+ [extracellular space] + H+ [extracellular space] -> Mn2+ [cytosol] + H+ [cytosol] | several | 2.A.55.-.- | - | -

Genes: MAR181_RS09160, MAR181_RS10320, MAR181_RS10315, MAR181_RS10325, MAR181_RS15920, MAR181_RS15505, MAR181_RS01220, MAR181_RS15520, MAR181_RS15510, MAR181_RS01210, MAR181_RS15515, MAR181_RS01215, MAR181_RS01200, MAR181_RS15120, MAR181_RS11780, MAR181_RS15130, MAR181_RS15125, MAR181_RS15135, MAR181_RS15140, MAR181_RS15635, MAR181_RS09165, MAR181_RS09180, MAR181_RS10345, MAR181_RS10350, MAR181_RS10340, MAR181_RS17220, MAR181_RS17235, MAR181_RS06965, MAR181_RS01185, MAR181_RS06970, MAR181_RS06955, MAR181_RS17225, MAR181_RS06960, MAR181_RS01190, MAR181_RS01175, MAR181_RS01180, MAR181_RS17230, MAR181_RS09675, MAR181_RS00570, MAR181_RS16290, MAR181_RS16285, MAR181_RS09865, MAR181_RS05170, MAR181_RS13815, MAR181_RS03805, MAR181_RS03815, MAR181_RS06540, MAR181_RS05205, MAR181_RS05255, MAR181_RS05250, MAR181_RS05215, MAR181_RS00315, MAR181_RS00320, MAR181_RS05240, MAR181_RS05210, MAR181_RS01455, MAR181_RS15020, MAR181_RS01450, MAR181_RS04005, MAR181_RS04010, MAR181_RS04015